KBase model GCF_000025205.1: Glycine, serine and threonine metabolism
Organism: Gardnerella vaginalis 409-05
13 reactions and 10 genes.
The model file names no subsystems; reactions are grouped by the subsystem or pathway that their identifiers have in BiGG, VMH, KEGG or MetaCyc, so a group may be only a fragment of its pathway.

1. ATP:L-aspartate 4-phosphotransferase, EC 2.7.2.4
   ATP + L-Aspartate ⇌ ADP + 4-Phospho-L-aspartate  (cytosol)
   Genes: HMPREF0424_RS00635 and HMPREF0424_RS00630
   KEGG R00480

2. L-Aspartate-4-semialdehyde:NADP+ oxidoreductase (phosphorylating), EC 1.2.1.11
   NADPH + H+ + 4-Phospho-L-aspartate → NADP + Phosphate + L-Aspartate4-semialdehyde  (cytosol)
   Genes: HMPREF0424_RS00640
   KEGG R02291

3. L-Homoserine:NAD+ oxidoreductase, EC 1.1.1.3
   NAD + L-Homoserine ⇌ NADH + H+ + L-Aspartate4-semialdehyde  (cytosol)
   Genes: HMPREF0424_RS05995
   KEGG R01773

4. L-Homoserine:NADP+ oxidoreductase, EC 1.1.1.3
   NADP + L-Homoserine ⇌ NADPH + H+ + L-Aspartate4-semialdehyde  (cytosol)
   Genes: HMPREF0424_RS05995
   KEGG R01775

5. ATP:(R)-glycerate 3-phosphotransferase, EC 2.7.1.31
   ATP + Glycerate ⇌ ADP + H+ + 3-Phosphoglycerate  (cytosol)
   Genes: HMPREF0424_RS02530
   KEGG R01514

6. glycine:oxygen oxidoreductase (deaminating), EC 1.4.3.19, 1.4.3.2, 1.4.3.3
   H2O + O2 + Glycine → NH3 + H2O2 + Glyoxalate  (cytosol)
   Genes: HMPREF0424_RS06260
   KEGG R00366

7. ATP:L-homoserine O-phosphotransferase, EC 2.7.1.39
   ATP + L-Homoserine ⇌ ADP + H+ + O-Phospho-L-homoserine  (cytosol)
   Genes: HMPREF0424_RS05990
   KEGG R01771

8. O-phospho-L-homoserine phosphate-lyase (adding water;L-threonine-forming), EC 4.2.3.1, 4.2.99.2
   H2O + O-Phospho-L-homoserine → Phosphate + L-Threonine  (cytosol)
   Genes: HMPREF0424_RS04970
   KEGG R01466

9. L-threonine ammonia-lyase (2-oxobutanoate-forming), EC 4.3.1.19
   L-Threonine → NH3 + 2-Oxobutyrate  (cytosol)
   KEGG R00996

10. O-phospho-L-serine phosphohydrolase, EC 3.1.3.3
   H2O + phosphoserine → Phosphate + L-Serine  (cytosol)
   Genes: HMPREF0424_RS04355
   KEGG R00582

11. L-serine ammonia-lyase, EC 4.2.1.13, 4.3.1.17, 4.3.1.19
   L-Serine ⇌ NH3 + Pyruvate  (cytosol)
   Genes: HMPREF0424_RS02740
   KEGG R00220

12. L-serine hydro-lyase [adding 1-C-(indol-3-yl)glycerol 3-phosphate; L-tryptophan and glyceraldehyde-3-phosphate-forming], EC 4.2.1.20
   L-Serine + Indoleglycerol phosphate → H2O + L-Tryptophan + Glyceraldehyde3-phosphate  (cytosol)
   KEGG R02722

13. Succinyl-CoA:glycine C-succinyl-transferase(decarboxylating), EC 2.3.1.37
   Glycine + H+ + Succinyl-CoA → CoA + CO2 + 5-Aminolevulinate  (cytosol)
   KEGG R00830